Escherichia_50 (cgj-tang/MAMBO_MCMC_run): Amino sugar and nucleotide sugar metabolism
Organism: an organism or community that the file does not name
13 reactions and 13 genes.
The model file names no subsystems; reactions are grouped by the subsystem or pathway that their identifiers have in BiGG, VMH, KEGG or MetaCyc, so a group may be only a fragment of its pathway.

reaction | equation | compartment | EC | gene rule | PMID
Acetyl-CoA:D-glucosamine-1-phosphate N-acetyltransferase | Acetyl-CoA + D-Glucosamine1-phosphate -> CoA + H+ + N-Acetyl-D-glucosamine1-phosphate | cytosol_0 | 2.3.1.157 | (kb|g.3211.peg.4213) and (kb|g.3211.peg.4213) | -
UTP:N-acetyl-alpha-D-glucosamine-1-phosphate uridylyltransferase | UTP + N-Acetyl-D-glucosamine1-phosphate <-> PPi + UDP-N-acetylglucosamine | cytosol_0 | 2.7.7.23 | (kb|g.3211.peg.4213) and (kb|g.3211.peg.4213) | -
Phosphoenolpyruvate:UDP-N-acetyl-D-glucosamine | UDP-N-acetylglucosamine + Phosphoenolpyruvate <-> Phosphate + H+ + UDP-N-acetylglucosamine enolpyruvate | cytosol_0 | 2.5.1.7 | kb|g.3211.peg.1615 | -
UDP-N-acetylmuramate:NADP+ oxidoreductase | NADP + UDP-MurNAc <-> NADPH + H+ + UDP-N-acetylglucosamine enolpyruvate | cytosol_0 | 1.1.1.158, 1.3.1.98 | kb|g.3211.peg.3756 | -
UDP-N-acetyl-D-glucosamine 4-epimerase | UDP-N-acetylglucosamine <-> UDP-N-acetyl-D-galactosamine | cytosol_0 | 5.1.3.2, 5.1.3.7 | (kb|g.3211.peg.4410) or ((kb|g.3211.peg.2841) or (kb|g.3211.peg.4410)) | -
UDP-N-acetyl-D-glucosamine 2-epimerase | H2O + UDP-N-acetylglucosamine -> UDP + N-Acetyl-D-mannosamine | cytosol_0 | 3.2.1.183, 5.1.3.14 | (kb|g.3211.peg.3887) or (kb|g.3211.peg.4984) | -
N-Acetylneuraminate pyruvate-lyase | Neu5Ac <-> Pyruvate + N-Acetyl-D-mannosamine | cytosol_0 | 2.7.1.59, 4.1.3.3, 4.2.1.66 | kb|g.3211.peg.3280 | -
ATP:N-acyl-D-mannosamine 6-phosphotransferase | ATP + N-Acetyl-D-mannosamine <-> ADP + N-Acetylmannosamine 6-phosphate | cytosol_0 | 2.7.1.60 | kb|g.3211.peg.3624 | -
N-Acetyl-D-glucosamine 6-phosphate 2-epimerase | N-Acetyl-D-glucosamine 6-phosphate <-> N-Acetylmannosamine 6-phosphate | cytosol_0 | 5.1.3.9 | kb|g.3211.peg.3041 | -
UDP-N-acetyl-D-glucosamine 2-epimerase | UDP-N-acetylglucosamine <-> UDP-N-acetyl-D-mannosamine | cytosol_0 | 5.1.3.14 | (kb|g.3211.peg.3887) or (kb|g.3211.peg.4984) | -
D-Glucosamine 1-phosphate 1,6-phosphomutase | D-Glucosamine1-phosphate <-> D-Glucosamine phosphate | cytosol_0 | 5.4.2.10 | kb|g.3211.peg.1294 | -
D-Glucosamine-6-phosphate ketol-isomerase(deaminating) | H2O + D-Glucosamine phosphate -> NH3 + D-fructose-6-phosphate | cytosol_0 | 3.5.99.6 | kb|g.3211.peg.3999 | -
N-Acetyl-D-glucosamine-6-phosphate amidohydrolase | H2O + N-Acetyl-D-glucosamine 6-phosphate <-> Acetate + D-Glucosamine phosphate | cytosol_0 | 3.5.1.25 | kb|g.3211.peg.3656 | -

Genes: kb|g.3211.peg.4213, kb|g.3211.peg.3041, kb|g.3211.peg.1615, kb|g.3211.peg.4410, kb|g.3211.peg.2841, kb|g.3211.peg.3280, kb|g.3211.peg.1294, kb|g.3211.peg.3999, kb|g.3211.peg.3887, kb|g.3211.peg.4984, kb|g.3211.peg.3656, kb|g.3211.peg.3624, kb|g.3211.peg.3756